A KEGG organism pathway
Organism: Amycolatopsis sp. BJA-103 (Prokaryotes > Bacteria > Actinomycetota > Amycolatopsis)
Derived from the reference map by orthology, which does not show that the pathway is active here.

Genes:
BKN51_21640: anthranilate synthase component I [K01657; EC 4.1.3.27]
BKN51_21450: LasA protease [K08642; EC 3.4.24.-]
BKN51_04720: 3-deoxy-7-phosphoheptulonate synthase [K01626; EC 2.5.1.54]
BKN51_08475: 3-deoxy-7-phosphoheptulonate synthase [K01626; EC 2.5.1.54]
BKN51_14760: 3-deoxy-7-phosphoheptulonate synthase [K01626; EC 2.5.1.54]
BKN51_21565: 3-deoxy-7-phosphoheptulonate synthase [K01626; EC 2.5.1.54]
BKN51_40530: 3-deoxy-7-phosphoheptulonate synthase [K01626; EC 2.5.1.54]
BKN51_41575: 3-deoxy-7-phosphoheptulonate synthase [K01626; EC 2.5.1.54]
BKN51_23405: DNA-binding response regulator [K07667]
BKN51_31500: glutamate decarboxylase [K01580; EC 4.1.1.15]
BKN51_08600: polyamine ABC transporter substrate-binding protein [K02055]
BKN51_40065: spermidine/putrescine ABC transporter substrate-binding protein [K02055]
BKN51_08590: polyamine ABC transporter permease [K02053]
BKN51_40075: spermidine/putrescine ABC transporter permease [K02053]
BKN51_08595: ABC transporter permease [K02054]
BKN51_40070: spermidine/putrescine ABC transporter permease [K02054]
BKN51_08585: ABC transporter ATP-binding protein [K02052]
BKN51_40060: spermidine/putrescine ABC transporter ATP-binding protein [K02052]
BKN51_10350: branched-chain amino acid ABC transporter substrate-binding protein [K01999]
BKN51_18265: branched chain amino acid ABC transporter substrate-binding protein [K01999]
BKN51_18640: amino acid-binding protein [K01999]
BKN51_10345: branched-chain amino acid ABC transporter permease [K01997]
BKN51_18270: branched-chain amino acid ABC transporter permease [K01997]
BKN51_00750: branched-chain amino acid ABC transporter permease [K01997]
BKN51_18630: branched-chain amino acid ABC transporter permease [K01997]
BKN51_10340: branched-chain amino acid ABC transporter permease [K01995]
BKN51_00745: branched-chain amino acid ABC transporter permease [K01998]
BKN51_18275: branched-chain amino acid ABC transporter permease [K01998]
BKN51_18635: branched-chain amino acid ABC transporter permease [K01998]
BKN51_18280: ABC transporter ATP-binding protein [K01995]
BKN51_00755: ABC transporter ATP-binding protein [K01995]
BKN51_18620: ABC transporter ATP-binding protein [K01995]
BKN51_00760: ABC transporter ATP-binding protein [K01996]
BKN51_18285: ABC transporter ATP-binding protein [K01996]
BKN51_10335: ABC transporter ATP-binding protein [K01996]
BKN51_18625: ABC transporter ATP-binding protein [K01996]
BKN51_04655: long-chain fatty acid--CoA ligase [K01897; EC 6.2.1.3]
BKN51_05280: acyl-CoA synthetase [K01897; EC 6.2.1.3]
BKN51_36570: acyl-CoA synthetase [K01897; EC 6.2.1.3]
BKN51_22480: acyl-CoA synthetase [K01897; EC 6.2.1.3]
BKN51_39030: acyl-CoA synthetase [K01897; EC 6.2.1.3]
BKN51_07105: acyl--CoA ligase [K01897; EC 6.2.1.3]
BKN51_31395: Crp/Fnr family transcriptional regulator [K10914]
BKN51_40945: Crp/Fnr family transcriptional regulator [K10914]
BKN51_07500: Crp/Fnr family transcriptional regulator [K10914]
BKN51_41250: cyclic nucleotide-binding protein [K10914]
BKN51_28165: peptide ABC transporter substrate-binding protein [K15580]
BKN51_01230: peptide ABC transporter substrate-binding protein [K15580]
BKN51_28160: ABC transporter permease [K15581]
BKN51_28155: peptide ABC transporter permease [K15582]
BKN51_28150: methionine ABC transporter ATP-binding protein [K15583]
BKN51_28145: peptide ABC transporter ATP-binding protein [K10823]
BKN51_10650: hypothetical protein [K02035]
BKN51_14385: hypothetical protein [K02035]
BKN51_08440: ABC transporter substrate-binding protein [K02035]
BKN51_14620: peptide/nickel transporter substrate-binding protein [K02035]
BKN51_11890: peptide ABC transporter substrate-binding protein [K02035]
BKN51_14150: peptide ABC transporter substrate-binding protein [K02035]
BKN51_24485: ABC transporter substrate-binding protein [K02035]
BKN51_31685: ABC transporter substrate-binding protein [K02035]
BKN51_32490: ABC transporter substrate-binding protein [K02035]
BKN51_34325: peptide ABC transporter substrate-binding protein [K02035]
BKN51_10655: hypothetical protein [K02033]
BKN51_14390: peptide ABC transporter permease [K02033]
BKN51_08435: peptide ABC transporter permease [K02033]
BKN51_14625: peptide ABC transporter permease [K02033]
BKN51_11895: ABC transporter permease [K02033]
BKN51_14145: peptide ABC transporter permease [K02033]
BKN51_31680: peptide ABC transporter permease [K02033]
BKN51_32495: peptide ABC transporter permease [K02033]
BKN51_34330: ABC transporter permease [K02033]
BKN51_24480: ABC transporter permease [K02033]
BKN51_10660: hypothetical protein [K02034]
BKN51_14395: peptide ABC transporter permease [K02034]
BKN51_08430: peptide ABC transporter permease [K02034]
BKN51_14630: peptide ABC transporter permease [K02034]
BKN51_11900: ABC transporter permease [K02034]
BKN51_31675: ABC transporter permease [K02034]
BKN51_32500: peptide ABC transporter permease [K02034]
BKN51_34335: peptide ABC transporter permease [K02034]
BKN51_24475: ABC transporter permease [K02034]
BKN51_14140: peptide ABC transporter ATP-binding protein [K02031]
BKN51_10665: hypothetical protein [K02031]
BKN51_14400: peptide ABC transporter ATP-binding protein [K02031]
BKN51_08445: glutathione ABC transporter ATP-binding protein [K02031]
BKN51_11905: peptide ABC transporter ATP-binding protein [K02031]
BKN51_27445: glutathione ABC transporter ATP-binding protein [K02031]
BKN51_31670: dipeptide/oligopeptide/nickel ABC transporter ATP-binding protein [K02031]
BKN51_32505: ABC transporter ATP-binding protein [K02031]
BKN51_34340: ABC transporter ATP-binding protein [K02031]
BKN51_24470: hypothetical protein [K02031]
BKN51_14135: dipeptide/oligopeptide/nickel ABC transporter ATP-binding protein [K02032]
BKN51_31665: dipeptide/oligopeptide/nickel ABC transporter ATP-binding protein [K02032]
BKN51_16365: preprotein translocase YidC [K03217]
BKN51_33995: membrane protein insertase YidC [K03217]
BKN51_16900: protein translocase subunit SecDF [K12257]
BKN51_37290: preprotein translocase subunit SecE [K03073]
BKN51_06590: preprotein translocase subunit SecG [K03075]
BKN51_16305: preprotein translocase subunit SecY [K03076]
BKN51_37590: preprotein translocase subunit SecY [K03076]
BKN51_09760: preprotein translocase subunit YajC [K03210]
BKN51_40125: accessory Sec system translocase SecA2 [K03070; EC 7.4.2.8]
BKN51_27270: preprotein translocase subunit SecA [K03070; EC 7.4.2.8]
BKN51_23375: signal recognition particle-docking protein FtsY [K03110]
BKN51_23130: signal recognition particle protein [K03106; EC 3.6.5.4]
BKN51_06120: phospholipase C, phosphocholine-specific [K01114; EC 3.1.4.3]
BKN51_41260: phospholipase C, phosphocholine-specific [K01114; EC 3.1.4.3]

Name of this pathway: Quorum sensing - Amycolatopsis sp. BJA-103
KEGG pathway amyb02024
Class: Cellular Processes > Cellular community - prokaryotes
